# Glycerophospholipid metabolism - Streptococcus pyogenes MGAS6180 (serotype M28)
KEGG pathway spb00564
Organism: Streptococcus pyogenes MGAS6180 (serotype M28) (Prokaryotes > Bacteria > Bacilli > Streptococcus)
The steps and any description are KEGG's general ones. This genome's genes are matched to them by orthology.
Class: Metabolism > Lipid metabolism

## Reactions
Phosphatidate => CDP-diacylglycerol. CTP + Phosphatidate <=> Diphosphate + CDP-diacylglycerol (R01799, EC 2.7.7.41). Catalysed by phosphatidate cytidylyltransferase: cdsA (M28_Spy1663).
1,2-Diacyl-sn-glycerol => Phosphatidate. ATP + 1,2-Diacyl-sn-glycerol <=> ADP + Phosphatidate (R02240, EC 2.7.1.107). Catalysed by diacylglycerol kinase (ATP): M28_Spy0552.
sn-Glycero-3-phosphocholine => sn-Glycerol 3-phosphate + Choline. sn-Glycero-3-phosphocholine + H2O <=> Choline + sn-Glycerol 3-phosphate (R01030, EC 3.1.4.46). Catalysed by glycerophosphoryl diester phosphodiesterase: M28_Spy0628.
sn-Glycerol 3-phosphate <=> Glycerone phosphate. sn-Glycerol 3-phosphate + NAD+ <=> Glycerone phosphate + NADH + H+ (R00842, EC 1.1.1.94). Catalysed by glycerol-3-phosphate dehydrogenase (NAD(P)+): gpsA (M28_Spy0188).
1-Acyl-sn-glycerol 3-phosphate => Phosphatidate. Phosphatidate + CoA <=> 1-Acyl-sn-glycerol 3-phosphate + Acyl-CoA (R02241, EC 2.3.1.51). Catalysed by 1-acyl-sn-glycerol-3-phosphate acyltransferase: M28_Spy1145.
sn-Glycerol 3-phosphate <=> Glycerone phosphate. sn-Glycerol 3-phosphate + NADP+ <=> Glycerone phosphate + NADPH + H+ (R00844, EC 1.1.1.94). Catalysed by glycerol-3-phosphate dehydrogenase (NAD(P)+): gpsA.
sn-Glycerol 3-phosphate <=> Glycerone phosphate. sn-Glycerol 3-phosphate + Oxygen <=> Glycerone phosphate + Hydrogen peroxide (R00846, EC 1.1.3.21). Catalysed by alpha-glycerophosphate oxidase: glpO (M28_Spy1423).
sn-Glycerol 3-phosphate => 1-Acyl-sn-glycerol 3-phosphate. Acyl phosphate + sn-Glycerol 3-phosphate <=> 1-Acyl-sn-glycerol 3-phosphate + Orthophosphate (R12241, EC 2.3.1.275). Catalysed by acyl phosphate:glycerol-3-phosphate acyltransferase: M28_Spy0690.
sn-Glycero-3-phosphoethanolamine => Ethanolamine + sn-Glycerol 3-phosphate. sn-Glycero-3-phosphoethanolamine + H2O <=> Ethanolamine + sn-Glycerol 3-phosphate (R01470, EC 3.1.4.46). Catalysed by glycerophosphoryl diester phosphodiesterase: M28_Spy0628.
CDP-diacylglycerol => Phosphatidylglycerophosphate. CDP-diacylglycerol + sn-Glycerol 3-phosphate <=> CMP + Phosphatidylglycerophosphate (R01801, EC 2.7.8.5). Catalysed by CDP-diacylglycerol---glycerol-3-phosphate 3-phosphatidyltransferase: M28_Spy1879.
Phosphatidylglycerophosphate => Phosphatidylglycerol. Phosphatidylglycerophosphate + H2O <=> Phosphatidylglycerol + Orthophosphate (R02029, EC 3.1.3.27). Catalysed by phosphatidylglycerophosphatase: M28_Spy0252.
Phosphatidylglycerol => Cardiolipin. 2 Phosphatidylglycerol <=> Cardiolipin + Glycerol (R07390, EC 2.7.8.-). Catalysed by cardiolipin synthase A/B: M28_Spy0898.
